One subsystem of KBase model GCF_000021985.1, a genome-scale metabolic model of Thioalkalivibrio sulfidiphilus HL-EbGr7: 11 reactions and 2 genes.
The model file names no subsystems; reactions are grouped by the subsystem or pathway that their identifiers have in BiGG, VMH, KEGG or MetaCyc, so a group may be only a fragment of its pathway.

1. Hexanoyl-CoA:acetyl-CoA C-acyltransferase, EC 2.3.1.16
   Acetyl-CoA + Hexanoyl-CoA <=> CoA + 3-Oxooctanoyl-CoA  (cytosol)
   Genes: TGR7_RS07595

2. (S)-Hydroxydecanoyl-CoA hydro-lyase, EC 4.2.1.17, 4.2.1.74
   (S)-Hydroxydecanoyl-CoA <=> H2O + (2E)-Decenoyl-CoA  (cytosol)
   Genes: TGR7_RS00410

3. (S)-3-Hydroxydodecanoyl-CoA hydro-lyase, EC 4.2.1.17, 4.2.1.74
   (S)-3-Hydroxydodecanoyl-CoA <=> H2O + (2E)-Dodecenoyl-CoA  (cytosol)
   Genes: TGR7_RS00410

4. (S)-3-Hydroxyhexadecanoyl-CoA hydro-lyase, EC 4.2.1.17, 4.2.1.74
   (S)-3-Hydroxyhexadecanoyl-CoA <=> H2O + (2E)-Hexadecenoyl-CoA  (cytosol)
   Genes: TGR7_RS00410

5. Octanoyl-CoA:acetyl-CoA C-acyltransferase, EC 2.3.1.16
   Acetyl-CoA + Octanoyl-CoA <=> CoA + 3-Oxodecanoyl-CoA  (cytosol)
   Genes: TGR7_RS07595

6. myristoyl-CoA:acetylCoA C-myristoyltransferase, EC 2.3.1.155, 2.3.1.16
   Acetyl-CoA + Myristoyl-CoA <=> CoA + 3-Oxopalmitoyl-CoA  (cytosol)
   Genes: TGR7_RS07595

7. (S)-Hydroxyoctanoyl-CoA hydro-lyase, EC 4.2.1.17, 4.2.1.74
   (S)-Hydroxyoctanoyl-CoA <=> H2O + (2E)-Octenoyl-CoA  (cytosol)
   Genes: TGR7_RS00410

8. Decanoyl-CoA:acetyl-CoA C-acyltransferase, EC 2.3.1.16
   Acetyl-CoA + Decanoyl-CoA <=> CoA + 3-Oxododecanoyl-CoA  (cytosol)
   Genes: TGR7_RS07595

9. butanoyl-CoA:acetyl-CoA C-butanoyltransferase, EC 2.3.1.16, 2.3.1.9
   Acetyl-CoA + Butyryl-CoA <=> CoA + 3-Oxohexanoyl-CoA  (cytosol)
   Genes: TGR7_RS07595 or TGR7_RS07595

10. (S)-3-Hydroxytetradecanoyl-CoA hydro-lyase, EC 4.2.1.17, 4.2.1.74
   (S)-3-Hydroxytetradecanoyl-CoA <=> H2O + (2E)-Tetradecenoyl-CoA  (cytosol)
   Genes: TGR7_RS00410

11. Lauroyl-CoA:acetyl-CoA C-acyltransferase, EC 2.3.1.16
   Acetyl-CoA + Lauroyl-CoA <=> CoA + 3-Oxotetradecanoyl-CoA  (cytosol)
   Genes: TGR7_RS07595

Subsystem: Fatty acid elongation